One subsystem of Generated by homology with MetaCyc database (JunGeng/Microbiota-D3), a genome-scale metabolic model of Bifidobacterium pseudocatenulatum DSM 20438 = JCM 1200 = LMG 10505: 3 reactions and 3 genes.

reaction | equation | compartment | EC | gene rule | PMID
3-dehydroquinate dehydratase | 3-dehydroquinate ⇌ 3-dehydroshikimate + H2O | system | 4.2.1.10 | BBPC_RS04095 | -
5-enolpyruvoylshikimate-3-phosphate synthase;3-phosphoshikimate 1-carboxyvinyltransferase | phosphoenolpyruvate + shikimate 3-phosphate ⇌ 5-enolpyruvoyl-shikimate 3-phosphate + phosphate | system | 2.5.1.19 | aroA | -
chorismate synthase | 5-enolpyruvoyl-shikimate 3-phosphate → chorismate + phosphate | system | 4.2.3.5 | aroC | -

Genes: aroC, BBPC_RS04095, aroA

Subsystem: chorismate biosynthesis from 3-dehydroquinate